Pentose phosphate pathway in Bifidobacterium animalis subsp. lactis (strain AD011)
Subsystem of Path2Models BMID000000141331, a genome-scale metabolic model of Bifidobacterium animalis subsp. lactis (strain AD011). It holds 15 reactions and 13 genes.
The model assigns no subsystems; reactions are grouped by the KEGG pathway of their KEGG reaction, so a group may be only a fragment of its pathway. Arrows are two-way because the pipeline did not curate directions.

- D-fructofuranose 1,6-bisphosphate(4-) <=> D-glyceraldehyde 3-phosphate + glycerone phosphate in the intracellular. D-fructose-1,6-bisphosphate D-glyceraldehyde-3-phosphate-lyase (glycerone-phosphate-forming) (EC 4.1.2.13), encoded by BLA_0119.
- sedoheptulose 7-phosphate(2-) + D-glyceraldehyde 3-phosphate <=> D-xylulose 5-phosphate(2-) + D-ribose 5-phosphate in the intracellular. Sedoheptulose-7-phosphate:D-glyceraldehyde-3-phosphate glycolaldehyde transferase (EC 2.2.1.1), encoded by BLA_1357.
- H(+) + AMP + 5-phosphoribosyl diphosphate <=> ATP + D-ribose 5-phosphate in the intracellular. ATP:D-ribose-5-phosphate diphosphotransferase (EC 2.7.6.1), encoded by BLA_0693 or BLA_1268.
- H(+) + ADP + D-ribose 5-phosphate <=> ATP + beta-D-ribose in the intracellular. ATP:D-ribose 5-phosphotransferase (EC 2.7.1.15), encoded by BLA_0694.
- D-ribulose 5-phosphate(2-) <=> D-ribose 5-phosphate in the intracellular. D-ribose-5-phosphate aldose-ketose-isomerase (EC 5.3.1.20, 5.3.1.6), encoded by BLA_0399.
- alpha-D-ribose 1-phosphate(2-) <=> D-ribose 5-phosphate in the intracellular. D-Ribose 1,5-phosphomutase (EC 5.4.2.2, 5.4.2.7), encoded by BLA_0403.
- D-xylulose 5-phosphate(2-) <=> D-ribulose 5-phosphate(2-) in the intracellular. D-Ribulose-5-phosphate 3-epimerase (EC 5.1.3.1), encoded by BLA_1313.
- CO(2) + D-ribulose 5-phosphate(2-) + NADPH <=> 6-phosphonatooxy-D-gluconate + NADP(+) in the intracellular. 6-phospho-D-gluconate:NADP+ 2-oxidoreductase (decarboxylating) (EC 1.1.1.-, 1.1.1.44), encoded by BLA_1007.
- H2O + 6-O-phosphono-D-glucono-1,5-lactone <=> H(+) + 6-phosphonatooxy-D-gluconate in the intracellular. 6-Phospho-D-glucono-1,5-lactone lactonohydrolase (EC 3.1.1.31), encoded by BLA_1008.
- H(+) + 6-O-phosphono-D-glucono-1,5-lactone + NADPH <=> NADP(+) + beta-D-glucose 6-phosphate(2-) in the intracellular. D-glucose-6-phosphate:NADP+ 1-oxidoreductase (EC 1.1.1.49), encoded by BLA_1010.
- alpha-D-glucose 6-phosphate(2-) <=> beta-D-glucose 6-phosphate(2-) in the intracellular. alpha-D-Glucose 6-phosphate ketol-isomerase (EC 5.1.3.15, 5.3.1.9), encoded by BLA_0279.
- D-xylulose 5-phosphate(2-) + D-erythrose 4-phosphate(2-) <=> D-glyceraldehyde 3-phosphate + beta-D-fructofuranose 6-phosphate(2-) in the intracellular. D-Fructose 6-phosphate:D-glyceraldehyde-3-phosphate glycolaldehyde transferase (EC 2.2.1.1), encoded by BLA_1357.
- D-erythrose 4-phosphate(2-) + beta-D-fructofuranose 6-phosphate(2-) <=> sedoheptulose 7-phosphate(2-) + D-glyceraldehyde 3-phosphate in the intracellular. sedoheptulose-7-phosphate:D-glyceraldehyde-3-phosphate glyceronetransferase (EC 2.2.1.2), encoded by BLA_1358.
- beta-D-fructofuranose 6-phosphate(2-) <=> alpha-D-glucose 6-phosphate(2-) in the intracellular. alpha-D-Glucose 6-phosphate ketol-isomerase (EC 5.3.1.9), encoded by BLA_0279.
- H(+) + 2-deoxy-D-ribofuranose 5-phosphate(2-) + ADP <=> ATP + Deoxyribose in the intracellular. R02750 (EC 2.7.1.15), encoded by BLA_0694.

Genes: BLA_0119, BLA_0279, BLA_0694, BLA_0693, BLA_1268, BLA_1357, BLA_0399, BLA_1313, BLA_1007, BLA_1008, BLA_1010, BLA_1358, BLA_0403